One subsystem of AGORA2 Salmonella enterica subsp enterica serovar Agona str 24 H 04, a genome-scale metabolic model of Salmonella enterica subsp enterica serovar Agona str 24 H 04, version 2.01: 9 reactions and 11 genes.

1. 4 hydroxybenzoate carboxy lyase phenol forming
   4-hydroxybenzoate + proton ⇌ Carbon dioxide + Phenol  (cytosol)
   Genes: SA24_RS11710

2. Aryl dialkyl phosphate hydrolase
   Aryl dialkyl phosphate + Water ⇌ Dialkyl phosphate + proton + Phenol  (cytosol)
   Genes: SA24_RS10430 or WP_001079739.1

3. 4-Nitrophenyl phosphate phosphohydrolase, EC 3.1.3.1, 3.1.3.2, 3.1.3.41
   4-nitrophenyl phosphate(2-) + Water → proton + hydrogenphosphate + 4-Hydroxynitrobenzene, p-Nitrophenol  (cytosol)
   Genes: WP_000985574.1 or WP_000217910.1

4. ATP:anthranilate N-adenylyltransferase
   anthranilate + ATP ⇌ N-Adenylylanthranilate + Diphosphate  (cytosol)
   Genes: SA24_RS27695

5. 4-aminobenzoate,NADPH:oxygen oxidoreductase (1-hydroxylating, decarboxylating)
   4-Aminobenzoate + 2 proton + Nicotinamide adenine dinucleotide phosphate - reduced + O2 → 4-Aminophenol + Carbon dioxide + Water + Nicotinamide adenine dinucleotide phosphate  (cytosol)
   Genes: SA24_RS27340

6. 4-aminobenzoate,NADH:oxygen oxidoreductase (1-hydroxylating, decarboxylating)
   4-Aminobenzoate + 2 proton + Nicotinamide adenine dinucleotide - reduced + O2 → 4-Aminophenol + Carbon dioxide + Water + Nicotinamide adenine dinucleotide  (cytosol)
   Genes: SA24_RS27340

7. Acylamide aminohydrolase, EC 3.5.1.4
   Benzamide + Water → benzoate + Ammonium  (cytosol)
   Genes: SA24_RS25490

8. Dihydrophloroglucinol hydrolase
   Dihydrophloroglucinol + Water ⇌ 3-Hydroxy-5-oxohexanoate + proton  (cytosol)
   Genes: SA24_RS22520 or WP_001098923.1

9. Mandelonitrile benzaldehyde-lyase
   Benzaldehyde cyanohydrin ⇌ Benzaldehyde + hydrogen cyanide  (cytosol)
   Genes: WP_001186148.1

Genes: SA24_RS11710, WP_000985574.1, WP_000217910.1, SA24_RS27695, SA24_RS27340, SA24_RS10430, WP_001079739.1, SA24_RS25490, SA24_RS22520, WP_001098923.1, WP_001186148.1

Subsystem: Aminobenzoate degradation